Cardiolipin Biosynthesis CL(20:2(11Z,14Z)/22:6(4Z,7Z,10Z,13Z,16Z,19Z)/20:2(11Z,14Z)/18:1(9Z)) (SMP0256142)

Organism: Homo sapiens
Category: Metabolite Pathway / Metabolic

Reactions among these elements:
1. Dihydroxyacetone phosphate + NADH => Glycerol 3-phosphate + NAD; enzyme: Glycerol-3-phosphate dehydrogenase [NAD(+)], cytoplasmic (GPD1)
2. Eicosadienoyl-CoA + Glycerol 3-phosphate => Coenzyme A + LysoPA(20:2(11Z,14Z)/0:0); enzyme: Glycerol-3-phosphate acyltransferase (GPAM)
3. LysoPA(20:2(11Z,14Z)/0:0) + Docosahexaenoyl-CoA => Coenzyme A + PA(20:2(11Z,14Z)/22:6(4Z,7Z,10Z,13Z,16Z,19Z)); enzyme: 1-Acyl-sn-glycerol-3-phosphate acyltransferase epsilon

Proteins:
Glycerol-3-phosphate dehydrogenase [NAD(+)], cytoplasmic (GPD1, P21695); 1-Acyl-sn-glycerol-3-phosphate acyltransferase epsilon (AGPAT5, Q9NUQ2); Phosphatidate cytidylyltransferase 2 (CDS2, O95674); CDP-diacylglycerol--glycerol-3-phosphate 3-phosphatidyltransferase, mitochondrial (PGS1, Q32NB8); Phosphatidylglycerophosphatase and protein-tyrosine phosphatase 1 (PTPMT1, Q8WUK0); Cardiolipin synthase (CRLS1, Q9UJA2); Glycerol-3-phosphate acyltransferase

Genes in the diagram:
GPAM

Metabolites:
Coenzyme A; Cytidine monophosphate; Cytidine triphosphate; Dihydroxyacetone phosphate; Docosahexaenoyl-CoA; Eicosadienoyl-CoA; Glycerol 3-phosphate; Hydrogen Ion; LysoPA(20:2(11Z,14Z)/0:0); NAD; NADH; PA(20:2(11Z,14Z)/22:6(4Z,7Z,10Z,13Z,16Z,19Z)); PG(16:0/16:0); Phosphate; Pyrophosphate; Water

Description:
Cardiolipin (CL) is an important component of the inner mitochondrial membrane where it constitutes about 20% of the total lipid composition. It is essential for the optimal function of numerous enzymes that are involved in mitochondrial energy metabolism (Wikipedia). Cardiolipin biosynthesis occurs mainly in the mitochondria, but there also exists an alternative synthesis route for CDP-diacylglycerol that takes place in the endoplasmic reticulum. This second route may supplement this pathway. All membrane-localized enzymes are coloured dark green in the image. First, dihydroxyacetone phosphate (or glycerone phosphate) from glycolysis is used by the cytosolic enzyme glycerol-3-phosphate dehydrogenase [NAD(+)] to synthesize sn-glycerol 3-phosphate. Second, the mitochondrial outer membrane enzyme glycerol-3-phosphate acyltransferase esterifies an acyl-group to the sn-1 position of sn-glycerol 3-phosphate to form 1-acyl-sn-glycerol 3-phosphate (lysophosphatidic acid or LPA). Third, the enzyme 1-acyl-sn-glycerol-3-phosphate acyltransferase converts LPA into phosphatidic acid (PA or 1,2-diacyl-sn-glycerol 3-phosphate) by esterifying an acyl-group to the sn-2 position of the glycerol backbone. PA is then transferred to the inner mitochondrial membrane to continue cardiolipin synthesis. Fourth, magnesium-dependent phosphatidate cytidylyltransferase catalyzes the conversion of PA into CDP-diacylglycerol. Fifth, CDP-diacylglycerol--glycerol-3-phosphate 3-phosphatidyltransferase synthesizes phosphatidylglycerophosphate (PGP). Sixth, phosphatidylglycerophosphatase and protein-tyrosine phosphatase dephosphorylates PGP to form phosphatidylglycerol (PG). Last, cardiolipin synthase catalyzes the synthesis of cardiolipin by transferring a phosphatidyl group from a second CDP-diacylglycerol to PG. It requires a divalent metal cation cofactor.

References:
PMID 16678169, PMID 21173190, PMID 22409430, PMID 18238778, PMID 24549054, PMID 7772607, PMID 14702039, PMID 17974005